One subsystem of Proteus_mirabilis_HI4320_SEED_model (emmamglass/reconstructor), a genome-scale metabolic model of Proteus mirabilis HI4320: 9 reactions and 8 genes.
The model file names no subsystems; reactions are grouped by the subsystem or pathway that their identifiers have in BiGG, VMH, KEGG or MetaCyc, so a group may be only a fragment of its pathway.

- L-3-Aminobutyryl-CoA ⇌ NH3 + H+ + Crotonyl-CoA in the cytosol_0. L-3-Aminobutyryl-CoA ammonia-lyase (EC 4.3.1.14), encoded by fig|529507.6.peg.182.
- 2-Oxo-6-aminocaproate → H2O + H+ + delta1-Piperideine-2-carboxylate in the cytosol_0. 6-Amino-2-oxohexanoate cyclation, encoded by unknown gene.
- S-Adenosyl-L-methionine + Protein lysine ⇌ S-Adenosyl-homocysteine + H+ + Protein N6-methyl-L-lysine in the cytosol_0. rxn06515 (EC 2.1.1.43, 2.1.1.59, 2.1.1.60), encoded by fig|529507.6.peg.1683.
- S-Adenosyl-L-methionine + Protein N6,N6-dimethyl-L-lysine ⇌ S-Adenosyl-homocysteine + Protein N6,N6,N6-trimethyl-L-lysine in the cytosol_0. S-Adenosyl-L-methionine:cytochrome-c-L-lysine N6-methyltransferase (EC 2.1.1.43, 2.1.1.59, 2.1.1.60), encoded by fig|529507.6.peg.1683.
- S-Adenosyl-L-methionine + Protein N6-methyl-L-lysine ⇌ S-Adenosyl-homocysteine + H+ + Protein N6,N6-dimethyl-L-lysine in the cytosol_0. S-Adenosyl-L-methionine:cytochrome-c-L-lysine N6-methyltransferase (EC 2.1.1.43, 2.1.1.59, 2.1.1.60), encoded by fig|529507.6.peg.1683.
- H2O + NADP + Lysopine ⇌ NADPH + Pyruvate + L-Lysine + H+ in the cytosol_0. N2 D 1 carboxylethyl L lysine NADP plus oxidoreductase L lysine forming (EC 1.5.1.16), encoded by fig|529507.6.peg.318.
- L-Lysine ⇌ L-beta-Lysine in the cytosol_0. L-Lysine 2,3-aminomutase (EC 5.4.3.2), encoded by fig|529507.6.peg.2473.
- L-Lysine ⇌ D-Lysine in the cytosol_0. lysine racemase (EC 5.1.1.5, 5.1.1.9), encoded by fig|529507.6.peg.1724 or (fig|529507.6.peg.3470 or fig|529507.6.peg.1756).
- D-Lysine ⇌ 2,5-Diaminohexanoate in the cytosol_0. D-2,6-Diaminohexanoic acid 5,6-aminomutase (EC 5.4.3.4), encoded by fig|529507.6.peg.198.

Subsystem: Lysine degradation